# Pantothenate and CoA biosynthesis - Serratia sp. SCBI
KEGG pathway sers00770
Organism: Serratia sp. SCBI (Prokaryotes > Bacteria > Enterobacteria > Serratia)
Derived from the reference map by orthology, which does not show that the pathway is active here.
Only part of this genome's gene assignments is listed here.
Class: Metabolism > Metabolism of cofactors and vitamins

[Pantothenate biosynthesis, valine/L-aspartate => pantothenate (module M00119, complete in this genome)]
1) L-Valine <=> 3-Methyl-2-oxobutanoic acid. L-Valine + 2-Oxoglutarate <=> 3-Methyl-2-oxobutanoic acid + L-Glutamate (R01214, EC 2.6.1.42). Catalysed by branched-chain amino acid aminotransferase: SERRSCBI_22725.
2) 3-Methyl-2-oxobutanoic acid => 2-Dehydropantoate. 5,10-Methylenetetrahydrofolate + 3-Methyl-2-oxobutanoic acid + H2O <=> Tetrahydrofolate + 2-Dehydropantoate (R01226, EC 2.1.2.11). Catalysed by 3-methyl-2-oxobutanoate hydroxymethyltransferase: SERRSCBI_19935.
3) 2-Dehydropantoate <=> (R)-Pantoate. (R)-Pantoate + NADP+ <=> 2-Dehydropantoate + NADPH + H+ (R02472, EC 1.1.1.169). Catalysed by 2-dehydropantoate 2-reductase: SERRSCBI_04740.
4) New starting compound: L-Aspartate => beta-Alanine. L-Aspartate <=> beta-Alanine + CO2 (R00489, EC 4.1.1.11). Catalysed by aspartate 1-decarboxylase: SERRSCBI_19945.
5) (R)-Pantoate + beta-Alanine => Pantothenate. ATP + (R)-Pantoate + beta-Alanine <=> AMP + Diphosphate + Pantothenate (R02473, EC 6.3.2.1). Catalysed by pantoate--beta-alanine ligase: panC (SERRSCBI_19940).

[Coenzyme A biosynthesis, pantothenate => CoA (module M00120, complete in this genome)]
1) Pantothenate => D-4'-Phosphopantothenate. ATP + Pantothenate <=> ADP + D-4'-Phosphopantothenate (R03018, EC 2.7.1.33). Catalysed by type I pantothenate kinase: SERRSCBI_01210.
2) D-4'-Phosphopantothenate => (R)-4'-Phosphopantothenoyl-L-cysteine. CTP + D-4'-Phosphopantothenate + L-Cysteine <=> CMP + Diphosphate + (R)-4'-Phosphopantothenoyl-L-cysteine (R04231, EC 6.3.2.5). Catalysed by phosphopantothenoylcysteine decarboxylase / phosphopantothenate---cysteine ligase: SERRSCBI_23145.
3) (R)-4'-Phosphopantothenoyl-L-cysteine => Pantetheine 4'-phosphate. (R)-4'-Phosphopantothenoyl-L-cysteine <=> Pantetheine 4'-phosphate + CO2 (R03269, EC 4.1.1.36). Catalysed by phosphopantothenoylcysteine decarboxylase / phosphopantothenate---cysteine ligase: SERRSCBI_23145.
4) Pantetheine 4'-phosphate <=> Dephospho-CoA. ATP + Pantetheine 4'-phosphate <=> Diphosphate + Dephospho-CoA (R03035, EC 2.7.7.3). Catalysed by pantetheine-phosphate adenylyltransferase: coaD (SERRSCBI_23120).
5) Dephospho-CoA => CoA. ATP + Dephospho-CoA <=> ADP + CoA (R00130, EC 2.7.1.24). Catalysed by dephospho-CoA kinase: coaE (SERRSCBI_03500).

[Further reactions]
* Pantetheine 4'-phosphate <=> Dephospho-CoA. Dephospho-CoA + H2O <=> Pantetheine 4'-phosphate + AMP (R03036, EC 3.6.1.9). Catalysed by nucleoside triphosphate diphosphatase: mazG (SERRSCBI_03600).
* CoA + Apo-[acyl-carrier protein] => Acyl-carrier protein + Adenosine 3',5'-bisphosphate. CoA + Apo-[acyl-carrier protein] <=> Adenosine 3',5'-bisphosphate + Acyl-carrier protein (R01625, EC 2.7.8.7). Catalysed by holo-[acyl-carrier protein] synthase: acpS (SERRSCBI_18330); enterobactin synthetase component D / holo-[acyl-carrier protein] synthase: SERRSCBI_15505.
* Acyl-carrier protein => Pantetheine 4'-phosphate + Apo-[acyl-carrier protein]. Acyl-carrier protein + H2O <=> Pantetheine 4'-phosphate + Apo-[acyl-carrier protein] (R01623, EC 3.1.4.14). Catalysed by acyl carrier protein phosphodiesterase: SERRSCBI_04645.
* Pyruvate => (S)-2-Acetolactate. (S)-2-Acetolactate + CO2 <=> 2 Pyruvate (R00226, EC 2.2.1.6). Catalysed by acetolactate synthase I/II/III large subunit: SERRSCBI_03295, SERRSCBI_03370, SERRSCBI_17225, SERRSCBI_19765, SERRSCBI_22735; acetolactate synthase I/III small subunit: SERRSCBI_03290, ilvH (SERRSCBI_03375); acetolactate synthase II small subunit: ilvM (SERRSCBI_22730).
* (S)-2-Acetolactate => (R)-2,3-Dihydroxy-3-methylbutanoate. (R)-2,3-Dihydroxy-3-methylbutanoate + NADP+ <=> (S)-2-Acetolactate + NADPH + H+ (R04439, EC 1.1.1.86). Catalysed by ketol-acid reductoisomerase: SERRSCBI_22695.
* (R)-2,3-Dihydroxy-3-methylbutanoate => 3-Methyl-2-oxobutanoic acid. (R)-2,3-Dihydroxy-3-methylbutanoate <=> 3-Methyl-2-oxobutanoic acid + H2O (R04441, EC 4.2.1.9). Catalysed by dihydroxy-acid dehydratase: SERRSCBI_22720.
* 3-Ureidopropionate => beta-Alanine. 3-Ureidopropionate + H2O <=> beta-Alanine + CO2 + Ammonia (R00905, EC 3.5.1.6). Catalysed by beta-ureidopropionase / N-carbamoyl-L-amino-acid hydrolase: SERRSCBI_11995.
* Pantetheine => Pantetheine 4'-phosphate. ATP + Pantetheine <=> ADP + Pantetheine 4'-phosphate (R02971, EC 2.7.1.33). Catalysed by type I pantothenate kinase: SERRSCBI_01210.
* N-((R)-Pantothenoyl)-L-cysteine => (R)-4'-Phosphopantothenoyl-L-cysteine. ATP + N-((R)-Pantothenoyl)-L-cysteine <=> ADP + (R)-4'-Phosphopantothenoyl-L-cysteine (R04391, EC 2.7.1.33). Catalysed by type I pantothenate kinase: SERRSCBI_01210.

[Modules complete in this genome]
* Valine/isoleucine biosynthesis, pyruvate => valine / 2-oxobutanoate => isoleucine (M00019)
* Pantothenate biosynthesis, valine/L-aspartate => pantothenate (M00119)
* Coenzyme A biosynthesis, pantothenate => CoA (M00120)
